Exchange and demand reactions in an organism or community that the file does not name
Subsystem of iIS312 (SBRG/bigg_models_data), a genome-scale metabolic model of an organism or community that the file does not name. It holds 28 reactions.

Boundary reactions, extracellular_space, both ways: L Glutamine; L Arginine; Urea; L Phenylalanine; L Isoleucine; L Histidine; L Valine; L Leucine; L Lysine; D Alanine; Ergosterol; L Serine; Uracil; L Methionine; L Cysteine; L Asparagine; Choline; Citrate; Reduced glutathione; Hydrogen sulfide; Nicotinate; Nicotinamide; myo Inositol; Ammonia; Guanine; Deoxyribose; Thymine; Hypoxanthine.